One subsystem of Lactobacillus casei LcY (Tjmoutinho/Lactobacillus), a genome-scale metabolic model of Lacticaseibacillus casei LcY: 14 reactions and 4 genes.
The model file names no subsystems; reactions are grouped by the subsystem or pathway that their identifiers have in BiGG, VMH, KEGG or MetaCyc, so a group may be only a fragment of its pathway.

1. L-Glutamate:tRNA(Glu) ligase (AMP-forming), EC 6.1.1.17, 6.1.1.24
   ATP + L-Glutamate + tRNA-Glu => PPi + AMP + H+ + L-Glutamyl-tRNA-Glu  (cytosol)
   Genes: 1321951_._5_._peg_._2454

2. Coproporphyrinogen:oxygen oxidoreductase(decarboxylating), EC 1.3.3.3
   O2 + 2 H+ + CoproporphyrinogenIII <=> 2 H2O + 2 CO2 + ProtoporphyrinogenIX  (cytosol)
   Genes: 1321951_._5_._peg_._1727 or 1321951_._5_._peg_._1728

3. protoheme ferro-lyase (protoporphyrin-forming), EC 4.99.1.1
   Protoporphyrin + Fe2+ <=> Heme + 2 H+  (cytosol)
   Genes: 1321951_._5_._peg_._2107

4. Protoporphyrinogen-IX:oxygen oxidoreductase, EC 1.3.3.4
   6 H2O + 2 Protoporphyrin => 3 O2 + 2 ProtoporphyrinogenIX  (cytosol)

5. Nicotinate-nucleotide:dimethylbenzimidazole phospho-D-ribosyltransferase, EC 2.4.2.21
   Nicotinate ribonucleotide + Dimethylbenzimidazole => H+ + Niacin + alpha-Ribazole 5'-phosphate  (cytosol)

6. alpha-ribazole 5-phosphate phosphatase, EC 3.1.3.73
   H2O + alpha-Ribazole 5'-phosphate => Phosphate + alpha-Ribazole  (cytosol)

7. Adenosylcobalamin 5'-phosphate synthase, EC 2.7.8.26
   alpha-Ribazole + Adenosylcobinamide-GDP => H+ + GMP + Calomide  (cytosol)

8. ATP:cobinamide Cobeta-adenosyltransferase, EC 2.5.1.17
   ATP + H+ + Cobinamide => Triphosphate + Adenosyl cobinamide  (cytosol)

9. Adenosyl cobinamide kinase, EC 2.7.1.156
   ATP + Adenosyl cobinamide => ADP + H+ + Adenosyl cobinamide phosphate  (cytosol)

10. Adenosyl cobinamide phosphate guanyltransferase, EC 2.7.7.62
   GTP + Adenosyl cobinamide phosphate => PPi + H+ + Adenosylcobinamide-GDP  (cytosol)

11. Uroporphyrinogen-III carboxy-lyase, EC 4.1.1.37
   4 CO2 + CoproporphyrinogenIII => 4 H+ + UroporphyrinogenIII  (cytosol)

12. S-Adenosyl-L-methionine:uroporphyrin-III C-methyltransferase, EC 2.1.1.107
   2 S-Adenosyl-L-methionine + UroporphyrinogenIII => 2 S-Adenosyl-homocysteine + H+ + Precorrin 2  (cytosol)

13. S-Adenosyl-L-methionine:uroporphyrin-III C-methyltransferase, EC 1.3.1.76
   NAD + Precorrin 2 => NADH + 2 H+ + Sirohydrochlorin  (cytosol)

14. S-Adenosyl-L-methionine:uroporphyrin-III C-methyltransferase, EC 4.99.1.4
   Sirohydrochlorin + Fe2+ => 2 H+ + Siroheme  (cytosol)

Subsystem: Porphyrin and chlorophyll metabolism